One subsystem of Lactobacillus helveticus DSM 20075 (Tjmoutinho/Lactobacillus), a genome-scale metabolic model of Lactobacillus helveticus DSM 20075 = CGMCC 1.1877: 9 reactions and 8 genes.
The model file names no subsystems; reactions are grouped by the subsystem or pathway that their identifiers have in BiGG, VMH, KEGG or MetaCyc, so a group may be only a fragment of its pathway.

1. sn-Glycero-3-phosphocholine glycerophosphohydrolase, EC 3.1.4.2, 3.1.4.46
   H2O + Glycerophosphocholine -> H+ + Glycerol-3-phosphate + Choline  (cytosol)
   Genes: 585520_._4_._peg_._1127 or 585520_._4_._peg_._1744

2. sn-Glycerol-3-phosphate:NADP+ 2-oxidoreductase, EC 1.1.1.94
   NADP + Glycerol-3-phosphate <-> NADPH + H+ + Glycerone-phosphate  (cytosol)
   Genes: 585520_._4_._peg_._664 or 585520_._4_._peg_._664

3. sn-Glycerol-3-phosphate:NAD+ 2-oxidoreductase, EC 1.1.1.8, 1.1.1.94
   NAD + Glycerol-3-phosphate <-> NADH + H+ + Glycerone-phosphate  (cytosol)
   Genes: 585520_._4_._peg_._664 or 585520_._4_._peg_._664

4. Acyl-CoA:glycerone-phosphate O-acyltransferase, EC 2.3.1.42
   Glycerone-phosphate + Acyl-CoA <-> CoA + Acylglycerone phosphate  (cytosol)
   Genes: 585520_._4_._peg_._1564

5. sn-Glycero-3-phosphoethanolamine glycerophosphohydrolase, EC 3.1.4.2, 3.1.4.46
   H2O + Glycerophosphoethanolamine <-> H+ + Glycerol-3-phosphate + Aminoethanol  (cytosol)
   Genes: 585520_._4_._peg_._1127 or 585520_._4_._peg_._1744

6. CTP:sn-glycerol-3-phosphate cytidylyltransferase, EC 2.7.7.39
   CTP + Glycerol-3-phosphate <-> PPi + CDPglycerol  (cytosol)
   Genes: 585520_._4_._peg_._1120

7. ethanolamine ammonia-lyase (acetaldehyde-forming), EC 4.3.1.7
   Aminoethanol <-> NH3 + Acetaldehyde  (cytosol)
   Genes: 585520_._4_._peg_._113

8. ATP:choline phosphotransferase, EC 2.7.1.32
   ATP + Choline <-> ADP + H+ + Phosphocholine  (cytosol)
   Genes: 585520_._4_._peg_._1510

9. CTP:ethanolamine-phosphate cytidylyltransferase, EC 2.7.7.14
   CTP + Phosphoethanolamine <-> PPi + CDPethanolamine  (cytosol)
   Genes: 585520_._4_._peg_._1335

Subsystem: Glycerophospholipid metabolism